EMBL GEMs Bradyrhizobium japonicum USDA 6: Tyrosine, Tryptophan, and Phenylalanine Metabolism
Organism: Bradyrhizobium japonicum USDA 6
19 reactions and 36 genes.
The model file names no subsystems; reactions are grouped by the subsystem or pathway that their identifiers have in BiGG, VMH, KEGG or MetaCyc, so a group may be only a fragment of its pathway.

1. 3-deoxy-D-arabino-heptulosonate 7-phosphate synthetase (DDPA), EC 2.5.1.54
   D-Erythrose 4-phosphate + H2O + Phosphoenolpyruvate => 2-Dehydro-3-deoxy-D-arabino-heptonate 7-phosphate + Phosphate  (cytosol)
   Genes: WP_014495492.1 or WP_014496150.1

2. 3-dehydroquinate synthase (DHQS), EC 4.2.3.4
   2-Dehydro-3-deoxy-D-arabino-heptonate 7-phosphate => 3-Dehydroquinate + Phosphate  (cytosol)
   Genes: WP_014490403.1 or QIH94_RS01215 [WP_014491280_1]

3. 3-dehydroquinate dehydratase, irreversible (DHQTi), EC 4.2.1.10
   3-Dehydroquinate => 3-Dehydroshikimate + H2O  (cytosol)
   Genes: aroQ [WP_014495592_1] or WP_014498476.1

4. Shikimate dehydrogenase (SHK3Dr), EC 1.1.1.282
   3-Dehydroshikimate + H+ + NADPH <=> NADP+ + Shikimate  (cytosol)
   Genes: WP_014491259.1 or WP_014496051.1 or WP_028169838.1

5. Shikimate kinase (SHKK), EC 2.7.1.71
   ATP + Shikimate => ADP + H+ + Shikimate 5-phosphate  (cytosol)
   Genes: WP_014490404.1 or QIH94_RS01215 [WP_014491280_1]

6. 3-phosphoshikimate 1-carboxyvinyltransferase (PSCVT), EC 2.5.1.19
   Phosphoenolpyruvate + Shikimate 5-phosphate <=> 5-O-(1-Carboxyvinyl)-3-phosphoshikimate + Phosphate  (cytosol)
   Genes: WP_014490917.1

7. Chorismate synthase (CHORS), EC 4.2.3.5
   5-O-(1-Carboxyvinyl)-3-phosphoshikimate => Chorismate + Phosphate  (cytosol)
   Genes: WP_014497219.1

8. Anthranilate synthase (ANS), EC 4.1.3.27
   Chorismate + L-Glutamine => Anthranilate + L-Glutamate + H+ + Pyruvate  (cytosol)
   Genes: WP_014497385.1 or QIH94_RS35655 [WP_014497769_1] or (WP_014497385.1 and QIH94_RS35655 [WP_014497769_1]) or (WP_014497768.1 and QIH94_RS35655 [WP_014497769_1])

9. Anthranilate phosphoribosyltransferase (ANPRT), EC 2.4.2.18
   Anthranilate + 5-Phospho-alpha-D-ribose 1-diphosphate => Diphosphate + N-(5-Phospho-D-ribosyl)anthranilate  (cytosol)
   Genes: WP_014494983.1 or WP_014497385.1 or QIH94_RS35655 [WP_014497769_1] or trpD [WP_014497800_1]

10. Phosphoribosylanthranilate isomerase (irreversible) (PRAIi), EC 5.3.1.24
   N-(5-Phospho-D-ribosyl)anthranilate => 1-(2-Carboxyphenylamino)-1-deoxy-D-ribulose 5-phosphate  (cytosol)
   Genes: WP_014490922.1

11. Indole-3-glycerol-phosphate synthase (IGPS), EC 4.1.1.48
   1-(2-Carboxyphenylamino)-1-deoxy-D-ribulose 5-phosphate + H+ => C'-(3-Indolyl)-glycerol 3-phosphate + CO2 + H2O  (cytosol)
   Genes: WP_014493467.1 or WP_014494982.1

12. Tryptophan synthase (indoleglycerol phosphate) (TRPS1), EC 4.2.1.20
   C'-(3-Indolyl)-glycerol 3-phosphate + L-Serine => Glyceraldehyde 3-phosphate + H2O + L-Tryptophan  (cytosol)
   Genes: WP_014490923.1 and WP_014490924.1

13. Tryptophan synthase (indoleglycerol phosphate) (TRPS3), EC 4.2.1.20
   C'-(3-Indolyl)-glycerol 3-phosphate => Glyceraldehyde 3-phosphate + Indole  (cytosol)
   Genes: WP_014490924.1

14. Tryptophan synthase (indole) (TRPS2), EC 4.2.1.20
   Indole + L-Serine => H2O + L-Tryptophan  (cytosol)
   Genes: WP_014490923.1

15. Phenylalanine transaminase (PHETA1), EC 2.6.1.9
   2-Oxoglutarate + L-Phenylalanine <=> L-Glutamate + Phenylpyruvate  (cytosol)
   Genes: QIH94_RS35445 [WP_011084930_1] or WP_014490449.1 or WP_014490810.1 or WP_014491666.1 or WP_014492041.1 or WP_014493128.1 or WP_014496526.1 or WP_014497239.1 or WP_038932055.1 or WP_039229468.1

16. Tyrosine transaminase (TYRTA), EC 2.6.1.1, 2.6.1.5, 2.6.1.57
   2-Oxoglutarate + L-Tyrosine <=> 3-(4-Hydroxyphenyl)pyruvate + L-Glutamate  (cytosol)
   Genes: QIH94_RS35445 [WP_011084930_1] or WP_014490810.1 or WP_014491666.1 or WP_014492041.1 or WP_014497239.1 or WP_038932055.1 or WP_039229468.1

17. Chorismate mutase (CHORM), EC 5.4.99.5
   Chorismate => Prephenate  (cytosol)
   Genes: WP_014498246.1 or WP_014498334.1 or WP_028170106.1

18. Prephenate dehydrogenase (PPND), EC 1.3.1.12
   NAD+ + Prephenate => 3-(4-Hydroxyphenyl)pyruvate + CO2 + NADH  (cytosol)
   Genes: WP_014490917.1 or WP_014491665.1 or WP_014498334.1

19. Prephenate dehydratase (PPNDH), EC 4.2.1.91
   H+ + Prephenate => CO2 + H2O + Phenylpyruvate  (cytosol)
   Genes: WP_014498246.1 or WP_028170106.1